Valine, leucine and isoleucine degradation in Anaeromassilibacillus sp. An172
Subsystem of 1965570.0 (lanl/friendlyNets), a genome-scale metabolic model of Anaeromassilibacillus sp. An172. It holds 4 reactions and 2 genes.
The model file names no subsystems; reactions are grouped by the subsystem or pathway that their identifiers have in BiGG, VMH, KEGG or MetaCyc, so a group may be only a fragment of its pathway.

reaction | equation | compartment | EC | gene rule | PMID
rxn01355_c0: Propanoyl-CoA:carbon-dioxide ligase (ADP-forming) | Propionyl-CoA + ATP + H2CO3 -> D-methylmalonyl-CoA + ADP + Phosphate + H+ | cytosol | 6.4.1.3 | WP_087377309.1 | -
rxn01575_c0: L-Isoleucine:2-oxoglutarate aminotransferase | L-Isoleucine + 2-Oxoglutarate <-> 3MOP + L-Glutamate | cytosol | 2.6.1.42 | WP_087376488.1 | -
rxn00903_c0: L-Valine:2-oxoglutarate aminotransferase | L-Valine + 2-Oxoglutarate <-> L-Glutamate + 3-Methyl-2-oxobutanoate | cytosol | 2.6.1.42, 2.6.1.6 | WP_087376488.1 | -
rxn00806_c0: L-Leucine:2-oxoglutarate aminotransferase | 2-Oxoglutarate + L-Leucine <-> 4MOP + L-Glutamate | cytosol | 2.6.1.42, 2.6.1.6, 2.6.1.67 | WP_087376488.1 | -

Genes: WP_087377309.1, WP_087376488.1